# Cardiolipin Biosynthesis CL(18:2(9Z,12Z)/18:2(9Z,12Z)/18:1(9Z)/18:1(11Z)) (SMP0094869, PW095890)

Organism: Rattus norvegicus
Category: Metabolic

## Summary
Cardiolipin (CL) is an important component of the inner mitochondrial membrane where it constitutes about 20% of the total lipid composition. It is essential for the optimal function of numerous enzymes that are involved in mitochondrial energy metabolism (Wikipedia). Cardiolipin biosynthesis occurs mainly in the mitochondria, but there also exists an alternative synthesis route for CDP-diacylglycerol that takes place in the endoplasmic reticulum. This second route may supplement this pathway. All membrane-localized enzymes are coloured dark green in the image. First, dihydroxyacetone phosphate (or glycerone phosphate) from glycolysis is used by the cytosolic enzyme glycerol-3-phosphate dehydrogenase [NAD(+)] to synthesize sn-glycerol 3-phosphate. Second, the mitochondrial outer membrane enzyme glycerol-3-phosphate acyltransferase esterifies an acyl-group to the sn-1 position of sn-glycerol 3-phosphate to form 1-acyl-sn-glycerol 3-phosphate (lysophosphatidic acid or LPA). Third, the enzyme 1-acyl-sn-glycerol-3-phosphate acyltransferase converts LPA into phosphatidic acid (PA or 1,2-diacyl-sn-glycerol 3-phosphate) by esterifying an acyl-group to the sn-2 position of the glycerol backbone. PA is then transferred to the inner mitochondrial membrane to continue cardiolipin synthesis. Fourth, magnesium-dependent phosphatidate cytidylyltransferase catalyzes the conversion of PA into CDP-diacylglycerol. Fifth, CDP-diacylglycerol--glycerol-3-phosphate 3-phosphatidyltransferase synthesizes phosphatidylglycerophosphate (PGP). Sixth, phosphatidylglycerophosphatase and protein-tyrosine phosphatase dephosphorylates PGP to form phosphatidylglycerol (PG). Last, cardiolipin synthase catalyzes the synthesis of cardiolipin by transferring a phosphatidyl group from a second CDP-diacylglycerol to PG. It requires a divalent metal cation cofactor.

## Reactions
1. NADH + Dihydroxyacetone phosphate + Hydrogen Ion => NAD + Glycerol 3-phosphate; enzyme: Glycerol-3-phosphate dehydrogenase [NAD(+)], cytoplasmic (Gpd1l)
2. Linoleoyl-CoA + Glycerol 3-phosphate => Coenzyme A + LPA(18:2(9Z,12Z)/0:0); enzyme: Glycerol-3-phosphate acyltransferase 2, mitochondrial (Gpat2)
3. Linoleoyl-CoA + LPA(18:2(9Z,12Z)/0:0) => Coenzyme A + PA(18:2(9Z,12Z)/18:2(9Z,12Z)); enzyme: 1-acylglycerol-3-phosphate O-acyltransferase 1
4. Transport: PA(18:2(9Z,12Z)/18:2(9Z,12Z)) [Mitochondrial Outer Membrane] => PA(18:2(9Z,12Z)/18:2(9Z,12Z)) [Mitochondrial Inner Membrane]
5. Cytidine triphosphate + PA(18:2(9Z,12Z)/18:2(9Z,12Z)) => CDP-DG(18:2(9Z,12Z)/18:2(9Z,12Z)) + Pyrophosphate; enzyme: Phosphatidate cytidylyltransferase (Cds2); EC 2.7.7.41
6. CDP-DG(18:2(9Z,12Z)/18:2(9Z,12Z)) + Glycerol 3-phosphate => Cytidine monophosphate + PGP(18:2(9Z,12Z)/18:2(9Z,12Z)); enzyme: CDP-diacylglycerol--glycerol-3-phosphate 3-phosphatidyltransferase (Pgs1); EC 2.7.8.5
7. Water + PGP(18:2(9Z,12Z)/18:2(9Z,12Z)) => Phosphate + PG(18:2(9Z,12Z)/18:2(9Z,12Z)); enzyme: Phosphatidylglycerophosphatase and protein-tyrosine phosphatase 1 (Ptpmt1)
8. CDP-DG(18:1(9Z)/18:1(11Z)) + PG(18:2(9Z,12Z)/18:2(9Z,12Z)) => Cytidine monophosphate + CL(18:2(9Z,12Z)/18:2(9Z,12Z)/18:1(9Z)/18:1(11Z)); enzyme: Cardiolipin synthase (CMP-forming) (Crls1)

## Linked pathways
Glycolysis via Dihydroxyacetone phosphate

## Proteins
Phosphatidate cytidylyltransferase (Cds2, G3V8W2); Phosphatidylglycerophosphatase and protein-tyrosine phosphatase 1 (Ptpmt1, G3V7B6); CDP-diacylglycerol--glycerol-3-phosphate 3-phosphatidyltransferase (Pgs1, D4A5W8); Cardiolipin synthase (CMP-forming) (Crls1, Q5U2V5); Glycerol-3-phosphate dehydrogenase [NAD(+)] (Gpd1l, D3ZAP9); Glycerol-3-phosphate acyltransferase 2, mitochondrial (Gpat2, D3ZI76); 1-acylglycerol-3-phosphate O-acyltransferase 1

## Metabolites
CDP-DG(18:1(9Z)/18:1(11Z)); CDP-DG(18:2(9Z,12Z)/18:2(9Z,12Z)); CL(18:2(9Z,12Z)/18:2(9Z,12Z)/18:1(9Z)/18:1(11Z)); Coenzyme A; Cytidine monophosphate; Cytidine triphosphate; Dihydroxyacetone phosphate; Glycerol 3-phosphate; Hydrogen Ion; LPA(18:2(9Z,12Z)/0:0); Linoleoyl-CoA; NAD; NADH; PA(18:2(9Z,12Z)/18:2(9Z,12Z)); PG(18:2(9Z,12Z)/18:2(9Z,12Z)); PGP(18:2(9Z,12Z)/18:2(9Z,12Z)); Phosphate; Pyrophosphate; Water